glucosinolate biosynthesis from phenylalanine in an organism or community that the file does not name
Subsystem of filtered-Reactions.tbl (DriesClose/Validation-PaRMMoSaHN), a genome-scale metabolic model of an organism or community that the file does not name. It holds 7 reactions and 5 genes.

1. L-Cysteine hydrogen-sulfide-lyase (deaminating; pyruvate-forming) (rxn00566_c0), EC 4.4.1.1, 4.2.1.15
   H2O + L-Cysteine => H+ + Pyruvate + NH3 + H2S  (cytosol)
   Genes: EGBHEG_14115 or EGBHEG_16955 or EGBHEG_23870 or EGBHEG_23875 or EGBHEG_25975
   KEGG R00782; MetaNetX MNXR96994

2. L-Cystine L-Cysteine-lyase (deaminating) (rxn01735_c0), EC 4.4.1.1, 4.2.1.15
   H2O + L-Cystine <=> Pyruvate + NH3 + Thiocysteine  (cytosol)
   Genes: EGBHEG_14115 or EGBHEG_16955 or EGBHEG_23870 or EGBHEG_23875 or EGBHEG_25975
   KEGG R02408; MetaNetX MNXR96943

3. Cystathionine L-homocysteine-lyase (deaminating) (rxn00950_c0), EC 4.4.1.13, 4.4.1.6, 4.4.1.8
   H2O + Cystathionine => Pyruvate + NH3 + Homocysteine  (cytosol)
   Genes: EGBHEG_14115 or EGBHEG_16955 or EGBHEG_23875 or EGBHEG_25975

4. Selenocystathionine L-homocysteine-lyase (deaminating) (rxn03379_c0), EC 4.4.1.13, 4.4.1.6, 4.4.1.8
   H2O + Selenocystathionine => Pyruvate + NH3 + Selenohomocysteine  (cytosol)
   Genes: EGBHEG_14115 or EGBHEG_16955 or EGBHEG_23875 or EGBHEG_25975
   KEGG R04941; MetaNetX MNXR104316

5. S-Alkyl-L-cysteine alkylthiol-lyase (deaminating) (rxn06282_c0), EC 4.4.1.13, 4.4.1.6, 4.4.1.8
   H2O + H+ + S-Alkyl-L-cysteine => Pyruvate + NH3 + Alkyl thiol  (cytosol)
   Genes: EGBHEG_14115 or EGBHEG_16955 or EGBHEG_23875 or EGBHEG_25975
   KEGG R02953; MetaNetX MNXR107849

6. RS-CH2-CH(NH3+)COO- thiol-lyase (deaminating) (rxn06404_c0), EC 4.4.1.13, 4.4.1.6, 4.4.1.8
   H2O + H+ + S-Aryl-L-cysteine => Pyruvate + NH3 + RSH  (cytosol)
   Genes: EGBHEG_14115 or EGBHEG_16955 or EGBHEG_23875 or EGBHEG_25975
   KEGG R03528; MetaNetX MNXR108231

7. L-cystathionine L-homocysteine-lyase (deaminating; pyruvate-forming) (rxn15166_c0), EC 4.4.1.13, 4.4.1.6, 4.4.1.8
   H2O + (2R)-2-azaniumyl-4-{[(2R)-2-azaniumyl-2-carboxylatoethyl]sulfanyl}butanoate => Pyruvate + NH3 + Homocysteine  (cytosol)
   Genes: EGBHEG_14115 or EGBHEG_16955 or EGBHEG_23875 or EGBHEG_25975

Genes: EGBHEG_14115, EGBHEG_16955, EGBHEG_23870, EGBHEG_23875, EGBHEG_25975